Lactobacillus rhamnosus strain 308 (Tjmoutinho/Lactobacillus): Glycerophospholipid metabolism
Organism: Lacticaseibacillus rhamnosus
10 reactions and 9 genes.
The model file names no subsystems; reactions are grouped by the subsystem or pathway that their identifiers have in BiGG, VMH, KEGG or MetaCyc, so a group may be only a fragment of its pathway.

- H2O + Glycerophosphocholine => H+ + Glycerol-3-phosphate + Choline in the cytosol. sn-Glycero-3-phosphocholine glycerophosphohydrolase (EC 3.1.4.2, 3.1.4.46), encoded by 47715__SBML_DOTXSBML_DOT__peg_._1014 or 47715__SBML_DOTXSBML_DOT__peg_._194 or 47715__SBML_DOTXSBML_DOT__peg_._1964.
- NADP + Glycerol-3-phosphate <=> NADPH + H+ + Glycerone-phosphate in the cytosol. sn-Glycerol-3-phosphate:NADP+ 2-oxidoreductase (EC 1.1.1.94), encoded by 47715__SBML_DOTXSBML_DOT__peg_._523 or 47715__SBML_DOTXSBML_DOT__peg_._523.
- NAD + Glycerol-3-phosphate <=> NADH + H+ + Glycerone-phosphate in the cytosol. sn-Glycerol-3-phosphate:NAD+ 2-oxidoreductase (EC 1.1.1.8, 1.1.1.94), encoded by 47715__SBML_DOTXSBML_DOT__peg_._523 or 47715__SBML_DOTXSBML_DOT__peg_._523.
- Glycerone-phosphate + Acyl-CoA <=> CoA + Acylglycerone phosphate in the cytosol. Acyl-CoA:glycerone-phosphate O-acyltransferase (EC 2.3.1.42), encoded by 47715__SBML_DOTXSBML_DOT__peg_._377.
- FAD + H+ + Glycerol-3-phosphate <=> Glycerone-phosphate + FADH2 in the cytosol. sn-Glycerol-3-phosphate:(acceptor) 2-oxidoreductase (EC 1.1.5.3, 1.1.99.5), encoded by 47715__SBML_DOTXSBML_DOT__peg_._309.
- H2O + Glycerophosphoethanolamine <=> H+ + Glycerol-3-phosphate + Aminoethanol in the cytosol. sn-Glycero-3-phosphoethanolamine glycerophosphohydrolase (EC 3.1.4.2, 3.1.4.46), encoded by 47715__SBML_DOTXSBML_DOT__peg_._1014 or 47715__SBML_DOTXSBML_DOT__peg_._194 or 47715__SBML_DOTXSBML_DOT__peg_._1964.
- CTP + Glycerol-3-phosphate => PPi + CDPglycerol in the cytosol. CTP:sn-glycerol-3-phosphate cytidylyltransferase (EC 2.7.7.39), no gene assigned.
- Aminoethanol <=> NH3 + Acetaldehyde in the cytosol. ethanolamine ammonia-lyase (acetaldehyde-forming) (EC 4.3.1.7), encoded by 47715__SBML_DOTXSBML_DOT__peg_._2699.
- ATP + Choline <=> ADP + H+ + Phosphocholine in the cytosol. ATP:choline phosphotransferase (EC 2.7.1.32), encoded by 47715__SBML_DOTXSBML_DOT__peg_._1403.
- CTP + Phosphoethanolamine <=> PPi + CDPethanolamine in the cytosol. CTP:ethanolamine-phosphate cytidylyltransferase (EC 2.7.7.14), encoded by 47715__SBML_DOTXSBML_DOT__peg_._138.